One subsystem of 1386968.3 (emmamglass/Bacterial_Pathogens_GENRE_Database), a genome-scale metabolic model of Francisella tularensis subsp. novicida PA10-7858: 24 reactions and 22 genes.
The model file names no subsystems; reactions are grouped by the subsystem or pathway that their identifiers have in BiGG, VMH, KEGG or MetaCyc, so a group may be only a fragment of its pathway.
Gene identifiers with a prefix, such as ftn:FTN_1146, appear to be sequence matches in KEGG and can belong to other species.

1. Tyrosine Transaminase, EC 2.6.1.1, 2.6.1.5, 2.6.1.57
   2-Oxoglutarate + L-Tyrosine <=> L-Glutamate + p-hydroxyphenylpyruvate  (cytosol)
   Genes: ftn:FTN_1146 or ftn:FTN_0410 or mdv:C5Q96_00430 or ftn:FTN_1725

2. (1R,6R)-6-hydroxy-2-succinylcyclohexa-2,4-diene-1-carboxylate hydrolyase (2-succinylbenzoate-forming), EC 4.2.1.113
   SHCHC => Succinylbenzoate + H2O  (cytosol)
   Genes: bfd:NCTC4823_00557

3. Menf, EC 5.4.4.2, 5.4.99.6
   Chorismate <=> Isochorismate  (cytosol)
   Genes: obt:OPIT5_19020

4. 4-Hydroxybenzoyl-CoA hydrolase, EC 3.1.2.23
   4-Hydroxybenzoyl-CoA + H2O => CoA + H+ + 4-Hydroxybenzoate  (cytosol)
   Genes: hmi:soil367_07720

5. All-Trans-Octaprenyl-Diphosphate:4-Hydroxybenzoate 3-Octaprenyltransferase, EC 2.5.1.-, 2.5.1.39
   4-Hydroxybenzoate + Farnesylfarnesylgeraniol => 3-Octaprenyl-4-hydroxybenzoate + PPi + H+  (cytosol)
   Genes: ftn:FTN_0385

6. Polyisopentenylpyrolinate:4-hydroxybenzoate nonaprenyltransferase, EC 2.5.1.-, 2.5.1.39
   Polyprenyl diphosphate + 4-Hydroxybenzoate <=> 4-Hydroxy-3-polyprenylbenzoate + PPi + H+  (cytosol)
   Genes: ftn:FTN_0385

7. RXN-2562, EC 2.1.1.95
   delta-Tocopherol + S-Adenosyl-L-methionine => beta-Tocopherol + S-Adenosyl-homocysteine + H+  (cytosol)
   Genes: plp:Ple7327_2620

8. R05614, EC 2.1.1.64
   2-Octaprenyl-3-methyl-5-hydroxy-6-methoxy-1,4-benzoquinone + S-Adenosyl-L-methionine <=> Ubiquinone-8 + S-Adenosyl-homocysteine + 3 H+  (cytosol)
   Genes: wba:UR17_C0001G0511 or ftn:FTN_0321

9. S-Adenosyl-L-Methionine:3-(All-Trans-Octaprenyl)Benzene-1,2-Diol 2-O-Methyltransferase, EC 2.1.1.222
   2-Octaprenyl-6-hydroxyphenol + S-Adenosyl-L-methionine <=> 2-Octaprenyl-6-methoxyphenol + S-Adenosyl-homocysteine + H+  (cytosol)
   Genes: wba:UR17_C0001G0511 or ftn:FTN_0321

10. S-Adenosyl-L-Methionine:3-Polyprenylcatechol 1-O-Methyltransferase;, EC 2.1.1.-, 2.1.1.222
   3-Polyprenylcatechol + S-Adenosyl-L-methionine <=> S-Adenosyl-homocysteine + H+ + 2-Polyprenyl-6-methoxyphenol  (cytosol)
   Genes: wba:UR17_C0001G0511 or ftn:FTN_0321

11. R08781, EC 2.1.1.114, 2.1.1.64
   S-Adenosyl-L-methionine + 2-Polyprenyl-3-methyl-5-hydroxy-6-methoxy-1,4-benzoquinone <=> S-Adenosyl-homocysteine + Q  (cytosol)
   Genes: wba:UR17_C0001G0511 or ftn:FTN_0321

12. R08774, EC 2.1.1.201
   S-Adenosyl-L-methionine + 2-Polyprenyl-6-methoxy-1,4-benzoquinone <=> 2-Polyprenyl-3-methyl-6-methoxy-1,4-benzoquinone + S-Adenosyl-homocysteine + H+  (cytosol)
   Genes: ftd:AS84_234

13. S-Adenosyl-L-Methione:Demethylmenaquinone Methyltransferase, EC 2.1.1.163
   2dmmq7 + S-Adenosyl-L-methionine <=> S-Adenosyl-homocysteine + H+ + mql7  (cytosol)
   Genes: ftd:AS84_234

14. S-adenosyl-L-methione:demethylmenaquinol methyltransferase, EC 2.1.1.163
   Demethylmenaquinol + S-Adenosyl-L-methionine <=> S-Adenosyl-homocysteine + H+ + Menaquinol  (cytosol)
   Genes: ftd:AS84_234

15. Nadh:Menaquinone Oxidoreductase, EC 1.6.5.2
   mql7 + NADH + H+ <=> Menaquinol + NAD  (cytosol)
   Genes: est:DN752_04175 or ftn:FTN_0186 or ftn:FTN_1280 or dat:HRM2_16600 or esj:SJ05684_b55300

16. R08775, EC 1.14.13.-
   2-Polyprenyl-3-methyl-6-methoxy-1,4-benzoquinone + NADPH + O2 <=> 2-Polyprenyl-3-methyl-5-hydroxy-6-methoxy-1,4-benzoquinone + H2O + NADP  (cytosol)
   Genes: ftn:FTN_0978 or limn:HKT17_09980

17. R08773, EC 1.14.13.-
   2-Polyprenyl-6-methoxyphenol + O2 <=> 2-Polyprenyl-6-methoxy-1,4-benzoquinone + H2O  (cytosol)
   Genes: ftd:AS84_1277

18. S-adenosyl-L-methionine:gamma-tocopherol 5-O-methyltransferase, EC 2.1.1.95
   gamma-Tocopherol + S-Adenosyl-L-methionine => Vitamin E + S-Adenosyl-homocysteine + H+  (cytosol)
   Genes: plp:Ple7327_2620

19. chorismate pyruvate-lyase (4-hydroxybenzoate-forming), EC 4.1.3.40
   Chorismate => Pyruvate + 4-Hydroxybenzoate  (cytosol)
   Genes: ftn:FTN_0386

20. rxn03394, EC 1.14.13.-
   2-Octaprenylphenol + NADPH + O2 + H+ => 2-Octaprenyl-6-hydroxyphenol + H2O + NADP  (cytosol)
   Genes: ftn:FTN_1236

21. 2-polyprenylphenol,NADPH:oxygen oxidoreductase (6-hydroxylating)
   2-Polyprenylphenol + NADPH + O2 + H+ <=> H2O + NADP + 3-Polyprenylcatechol  (cytosol)
   Genes: ftn:FTN_1236

22. rxn03397_c, EC 2.1.1.201
   S-Adenosyl-L-methionine + 2-Octaprenyl-6-methoxy-1,4-benzoquinone => 2-Octaprenyl-3-methyl-6-methoxy-1,4-benzoquinone + S-Adenosyl-homocysteine + H+  (cytosol)
   Genes: ftd:AS84_234

23. rxn04674, EC 2.1.1.163
   Demethylphylloquinone + S-Adenosyl-L-methionine => S-Adenosyl-homocysteine + H+ + Vitamin K1  (cytosol)
   Genes: ftd:AS84_234

24. Nadh:Phylloquinone Oxidoreductase, EC 1.6.5.2
   Vitamin K1 + AH2 <=> Phytonadiol + A  (cytosol)
   Genes: est:DN752_04175 or ftn:FTN_0186 or ftn:FTN_1280 or dat:HRM2_16600 or esj:SJ05684_b55300

Subsystem: Ubiquinone and other terpenoid-quinone biosynthesis